One subsystem of eco_cell (igem2016-uoft-drylab/gol_FBA), a genome-scale metabolic model of Escherichia coli str. K-12 substr. MG1655: 52 reactions and 99 genes.

1. ATP synthase (four protons for one ATP) (periplasm), EC 3.6.3.14
   4 H+ [periplasm] + ADP [cytoplasm] + Phosphate [cytoplasm] <-> 3 H+ [cytoplasm] + H2O [cytoplasm] + ATP [cytoplasm]
   Genes: ((atpF [b3736] and atpE [b3737] and atpB [b3738]) and (atpC [b3731] and atpD [b3732] and atpG [b3733] and atpA [b3734] and atpH [b3735]) and atpI [b3739]) or ((atpF [b3736] and atpE [b3737] and atpB [b3738]) and (atpC [b3731] and atpD [b3732] and atpG [b3733] and atpA [b3734] and atpH [b3735]))

2. gamma-butyrobetainyl-CoA: carnitine CoA transferase, EC 2.8.3.21
   L-Carnitine + gamma-butyrobetainyl-CoA <-> gamma-butyrobetaine + L-Carnitinyl-CoA  (cytoplasm)
   Genes: caiB [b0038]

3. carnitine-CoA racemase, EC 5.1.1
   L-Carnitinyl-CoA <-> D-carnitinyl-CoA  (cytoplasm)
   Genes: caiD [b0036]

4. crotonobetainyl-CoA: carnitine CoA transferase, EC 2.8.3.21
   L-Carnitine + crotonobetainyl-CoA <-> crotonobetaine + L-Carnitinyl-CoA  (cytoplasm)
   Genes: caiB [b0038]

5. Carnityl-CoA dehydratse, EC 4.2.1.149
   L-Carnitinyl-CoA <-> crotonobetainyl-CoA + H2O  (cytoplasm)
   Genes: caiD [b0036]

6. Crotonobetaine-CoA Ligase
   crotonobetaine + Coenzyme A + ATP -> crotonobetainyl-CoA + ADP + Phosphate  (cytoplasm)
   Genes: caiC [b0037]

7. Carnitine-CoA Ligase
   Coenzyme A + ATP + L-Carnitine -> ADP + L-Carnitinyl-CoA + Phosphate  (cytoplasm)
   Genes: caiC [b0037]

8. D-Carnitine-CoA Ligase
   D-Carnitine + Coenzyme A + ATP -> D-carnitinyl-CoA + ADP + Phosphate  (cytoplasm)
   Genes: caiC [b0037]

9. cytochrome oxidase bd (ubiquinol-8: 2 protons) (periplasm)
   2 H+ [cytoplasm] + 0.5 O2 [cytoplasm] + Ubiquinol-8 [cytoplasm] -> H2O [cytoplasm] + Ubiquinone-8 [cytoplasm] + 2 H+ [periplasm]
   Genes: (appC [b0978] and appB [b0979]) or (cydA [b0733] and cydB [b0734])

10. cytochrome oxidase bo3 (ubiquinol-8: 4 protons) (periplasm)
   4 H+ [cytoplasm] + 0.5 O2 [cytoplasm] + Ubiquinol-8 [cytoplasm] -> H2O [cytoplasm] + Ubiquinone-8 [cytoplasm] + 4 H+ [periplasm]
   Genes: cyoD [b0429] and cyoC [b0430] and cyoB [b0431] and cyoA [b0432]

11. formate dehydrogenase (quinone-8) (periplasm), EC 1.2.2.1
   2 H+ [cytoplasm] + Formate [periplasm] + Ubiquinone-8 [cytoplasm] -> H+ [periplasm] + CO2 [periplasm] + Ubiquinol-8 [cytoplasm]
   Genes: (fdoI [b3892] and fdoH [b3893] and fdoG [b3894]) or (fdnG [b1474] and fdnH [b1475] and fdnI [b1476])

12. glycerol-3-phosphate dehydrogenase (ubiquinone-8), EC 1.1.99.5
   Glycerol 3-phosphate + Ubiquinone-8 -> Dihydroxyacetone phosphate + Ubiquinol-8  (cytoplasm)
   Genes: (glpA [b2241] and glpB [b2242] and glpC [b2243]) or glpD [b3426]

13. Glucose dehydrogenase (ubiquinone-8 as acceptor) (periplasm)
   H2O [periplasm] + D-Glucose [periplasm] + Ubiquinone-8 [cytoplasm] -> H+ [periplasm] + D-Gluconate [periplasm] + Ubiquinol-8 [cytoplasm]
   Genes: gcd [b0124] or yliI [b0837]

14. hydrogenase (ubiquinone-8: 2 protons) (periplasm), EC 1.18.99.1
   H2 [cytoplasm] + 2 H+ [cytoplasm] + Ubiquinone-8 [cytoplasm] -> Ubiquinol-8 [cytoplasm] + 2 H+ [periplasm]
   Genes: (hyaA [b0972] and hyaB [b0973] and hyaC [b0974]) or (hybC [b2994] and hybB [b2995] and hybA [b2996] and hybO [b2997]) or (hycG [b2719] and hycF [b2720] and hycE [b2721] and hycD [b2722] and hycC [b2723] and hycB [b2724])

15. L-Lactate dehydrogenase (ubiquinone), EC 1.1.2.3
   L-Lactate + Ubiquinone-8 -> Pyruvate + Ubiquinol-8  (cytoplasm)
   Genes: lldD [b3605] or (ykgE [b0306] and ykgF [b0307] and ykgG [b0308])

16. pyruvate oxidase, EC 1.2.2.2
   Pyruvate + Ubiquinone-8 + H2O -> Acetate + Ubiquinol-8 + CO2  (cytoplasm)
   Genes: poxB [b0871]

17. D-lactate dehydrogenase, EC 1.1.2.4
   D-Lactate + Ubiquinone-8 -> Pyruvate + Ubiquinol-8  (cytoplasm)
   Genes: dld [b2133]

18. NADH dehydrogenase (ubiquinone-8 & 3 protons) (periplasm), EC 1.6.5.3
   4 H+ [cytoplasm] + Nicotinamide adenine dinucleotide - reduced [cytoplasm] + Ubiquinone-8 [cytoplasm] -> Nicotinamide adenine dinucleotide [cytoplasm] + 3 H+ [periplasm] + Ubiquinol-8 [cytoplasm]
   Genes: nuoN [b2276] and nuoM [b2277] and nuoL [b2278] and nuoK [b2279] and nuoJ [b2280] and nuoI [b2281] and nuoH [b2282] and nuoG [b2283] and nuoF [b2284] and nuoE [b2285] and nuoC [b2286] and nuoB [b2287] and nuoA [b2288]

19. NADH dehydrogenase (ubiquinone-8 ), EC 1.6.5.3
   Nicotinamide adenine dinucleotide - reduced + H+ + Ubiquinone-8 -> Nicotinamide adenine dinucleotide + Ubiquinol-8  (cytoplasm)
   Genes: ndh [b1109]

20. NADPH Quinone Reductase (Ubiquinone-8), EC 1.6.99.6
   Nicotinamide adenine dinucleotide phosphate - reduced + H+ + Ubiquinone-8 -> Nicotinamide adenine dinucleotide phosphate + Ubiquinol-8  (cytoplasm)
   Genes: mdaB [b3028]

21. NAD transhydrogenase, EC 1.6.1.1, 1.6.1.2, 1.6.1.3
   Nicotinamide adenine dinucleotide phosphate - reduced + Nicotinamide adenine dinucleotide -> Nicotinamide adenine dinucleotide - reduced + Nicotinamide adenine dinucleotide phosphate  (cytoplasm)
   Genes: sthA [b3962] or (pntB [b1602] and pntA [b1603])

22. Nitrate reductase (Ubiquinol-8) (periplasm), EC 1.7.99.4
   2 H+ [cytoplasm] + Nitrate [cytoplasm] + Ubiquinol-8 [cytoplasm] -> H2O [cytoplasm] + Nitrite [cytoplasm] + Ubiquinone-8 [cytoplasm] + 2 H+ [periplasm]
   Genes: (narV [b1465] and narW [b1466] and narY [b1467] and narZ [b1468]) or (narG [b1224] and narH [b1225] and narJ [b1226] and narI [b1227])

23. nitrite Reductase (NADH), EC 1.7.1.15, 1.7.1.4
   5 H+ + 3 Nicotinamide adenine dinucleotide - reduced + Nitrite -> Ammonium + 2 H2O + 3 Nicotinamide adenine dinucleotide  (cytoplasm)
   Genes: nirB [b3365] and nirD [b3366]

24. polyphosphate kinase, EC 2.7.4.1
   Diphosphate + ATP <-> ADP + Inorganic triphosphate  (cytoplasm)
   Genes: ppk [b2501]

25. polyphosphate kinase, EC 2.7.4.1
   ATP + Phosphate <-> Diphosphate + ADP  (cytoplasm)
   Genes: ppk [b2501]

26. quinol monooxygenase (Ubiquinol-8)
   2 O2 + Ubiquinol-8 -> 2 Superoxide anion + 2 H+ + Ubiquinone-8  (cytoplasm)
   Genes: ygiN [b3029]

27. succinate dehydrogenase (irreversible), EC 1.3.99.1
   Succinate + Ubiquinone-8 -> Fumarate + Ubiquinol-8  (cytoplasm)
   Genes: sdhC [b0721] and sdhD [b0722] and sdhA [b0723] and sdhB [b0724]

28. NAD(P) transhydrogenase (periplasm), EC 1.6.1.1
   Nicotinamide adenine dinucleotide - reduced [cytoplasm] + Nicotinamide adenine dinucleotide phosphate [cytoplasm] + 2 H+ [periplasm] -> 2 H+ [cytoplasm] + Nicotinamide adenine dinucleotide phosphate - reduced [cytoplasm] + Nicotinamide adenine dinucleotide [cytoplasm]
   Genes: pntB [b1602] and pntA [b1603]

29. thioredoxin reductase (NADPH), EC 1.8.1.9
   H+ + Nicotinamide adenine dinucleotide phosphate - reduced + Oxidized thioredoxin -> Reduced thioredoxin + Nicotinamide adenine dinucleotide phosphate  (cytoplasm)
   Genes: (trxA [b3781] and trxB [b0888]) or (trxB [b0888] and trxC [b2582])

30. cytochrome oxidase bd (menaquinol-8: 2 protons) (periplasm)
   2 H+ [cytoplasm] + Menaquinol 8 [cytoplasm] + 0.5 O2 [cytoplasm] -> 2 H+ [periplasm] + Menaquinone 8 [cytoplasm] + H2O [cytoplasm]
   Genes: appC [b0978] and appB [b0979]

31. Formate Dehydrogenase (menaquinone-8) (periplasm), EC 1.2.2.1
   2 H+ [cytoplasm] + Menaquinone 8 [cytoplasm] + Formate [periplasm] -> H+ [periplasm] + Menaquinol 8 [cytoplasm] + CO2 [periplasm]
   Genes: (fdnG [b1474] and fdnH [b1475] and fdnI [b1476]) or (fdoI [b3892] and fdoH [b3893] and fdoG [b3894])

32. Dimethyl sulfoxide reductase (Menaquinol 8)
   Dimethyl sulfoxide + Menaquinol 8 -> Menaquinone 8 + H2O + Dimethyl sulfide  (cytoplasm)
   Genes: (ynfE [b1587] and ynfF [b1588] and ynfG [b1589] and ynfH [b1590]) or (dmsA [b0894] and dmsB [b0895] and dmsC [b0896])

33. glycerol-3-phosphate dehydrogenase (menaquinone-8), EC 1.1.99.5
   Menaquinone 8 + Glycerol 3-phosphate -> Menaquinol 8 + Dihydroxyacetone phosphate  (cytoplasm)
   Genes: glpA [b2241] and glpB [b2242] and glpC [b2243]

34. Dimethyl sulfoxide reductase (Menaquinol 8) (periplasm)
   Menaquinol 8 [cytoplasm] + Dimethyl sulfoxide [periplasm] -> Menaquinone 8 [cytoplasm] + H2O [periplasm] + Dimethyl sulfide [periplasm]
   Genes: torZ [b1872] and torY [b1873]

35. Hydrogenase (menaquinone8: 2 protons) (periplasm), EC 1.18.99.1
   Menaquinone 8 [cytoplasm] + 2 H+ [cytoplasm] + H2 [cytoplasm] -> Menaquinol 8 [cytoplasm] + 2 H+ [periplasm]
   Genes: (hyaA [b0972] and hyaB [b0973] and hyaC [b0974]) or (hybC [b2994] and hybB [b2995] and hybA [b2996] and hybO [b2997])

36. Nitrate reductase (Menaquinol-8) (periplasm)
   2 H+ [cytoplasm] + Menaquinol 8 [cytoplasm] + Nitrate [cytoplasm] -> H2O [cytoplasm] + Menaquinone 8 [cytoplasm] + Nitrite [cytoplasm] + 2 H+ [periplasm]
   Genes: (narV [b1465] and narW [b1466] and narY [b1467] and narZ [b1468]) or (narG [b1224] and narH [b1225] and narJ [b1226] and narI [b1227])

37. L-Lactate dehydrogenase (menaquinone), EC 1.1.2.3
   Menaquinone 8 + L-Lactate -> Menaquinol 8 + Pyruvate  (cytoplasm)
   Genes: lldD [b3605] or (ykgE [b0306] and ykgF [b0307] and ykgG [b0308])

38. quinol monooxygenase (menaquinol 8)
   Menaquinol 8 + 2 O2 -> Menaquinone 8 + 2 Superoxide anion + 2 H+  (cytoplasm)
   Genes: ygiN [b3029]

39. NADH dehydrogenase (menaquinone-8 & 0 protons), EC 1.6.5.3
   Menaquinone 8 + Nicotinamide adenine dinucleotide - reduced + H+ -> Menaquinol 8 + Nicotinamide adenine dinucleotide  (cytoplasm)
   Genes: ndh [b1109]

40. Trimethylamine N-oxide reductase (menaquinol 8)
   H+ + Menaquinol 8 + Trimethylamine N-oxide -> Menaquinone 8 + trimethylamine + H2O  (cytoplasm)
   Genes: (dmsA [b0894] and dmsB [b0895] and dmsC [b0896]) or (ynfE [b1587] and ynfF [b1588] and ynfG [b1589] and ynfH [b1590])

41. NADH dehydrogenase (menaquinone-8 & 3 protons) (periplasm), EC 1.6.5.3
   4 H+ [cytoplasm] + Menaquinone 8 [cytoplasm] + Nicotinamide adenine dinucleotide - reduced [cytoplasm] -> Menaquinol 8 [cytoplasm] + 3 H+ [periplasm] + Nicotinamide adenine dinucleotide [cytoplasm]
   Genes: nuoN [b2276] and nuoM [b2277] and nuoL [b2278] and nuoK [b2279] and nuoJ [b2280] and nuoI [b2281] and nuoH [b2282] and nuoG [b2283] and nuoF [b2284] and nuoE [b2285] and nuoC [b2286] and nuoB [b2287] and nuoA [b2288]

42. Trimethylamine N-oxide reductase (menaquinol 8) (periplasm)
   Trimethylamine N-oxide [periplasm] + Menaquinol 8 [cytoplasm] + H+ [periplasm] -> H2O [periplasm] + Menaquinone 8 [cytoplasm] + trimethylamine [periplasm]
   Genes: (torC [b0996] and torA [b0997]) or (torZ [b1872] and torY [b1873])

43. NADPH Quinone Reductase (Menaquinone-8), EC 1.6.99.6
   Menaquinone 8 + H+ + Nicotinamide adenine dinucleotide phosphate - reduced -> Menaquinol 8 + Nicotinamide adenine dinucleotide phosphate  (cytoplasm)
   Genes: mdaB [b3028]

44. Dimethyl sulfoxide reductase (Demethylmenaquinol 8)
   Dimethyl sulfoxide + 2-Demethylmenaquinol 8 -> Dimethyl sulfide + 2-Demethylmenaquinone 8 + H2O  (cytoplasm)
   Genes: dmsA [b0894] and dmsB [b0895] and dmsC [b0896]

45. glycerol-3-phosphate dehydrogenase (demethylmenaquinone-8), EC 1.1.99.5
   2-Demethylmenaquinone 8 + Glycerol 3-phosphate -> 2-Demethylmenaquinol 8 + Dihydroxyacetone phosphate  (cytoplasm)
   Genes: glpA [b2241] and glpB [b2242] and glpC [b2243]

46. Dimethyl sulfoxide reductase (Demethylmenaquinol 8) (periplasm)
   2-Demethylmenaquinol 8 [cytoplasm] + Dimethyl sulfoxide [periplasm] -> 2-Demethylmenaquinone 8 [cytoplasm] + H2O [periplasm] + Dimethyl sulfide [periplasm]
   Genes: torZ [b1872] and torY [b1873]

47. Hydrogenase (Demethylmenaquinone-8: 2 protons) (periplasm), EC 1.18.99.1
   2-Demethylmenaquinone 8 [cytoplasm] + 2 H+ [cytoplasm] + H2 [cytoplasm] -> 2-Demethylmenaquinol 8 [cytoplasm] + 2 H+ [periplasm]
   Genes: (hyaA [b0972] and hyaB [b0973] and hyaC [b0974]) or (hybC [b2994] and hybB [b2995] and hybA [b2996] and hybO [b2997])

48. Trimethylamine N-oxide reductase (demethylmenaquinol 8)
   H+ + 2-Demethylmenaquinol 8 + Trimethylamine N-oxide -> trimethylamine + H2O + 2-Demethylmenaquinone 8  (cytoplasm)
   Genes: dmsA [b0894] and dmsB [b0895] and dmsC [b0896]

49. NADH dehydrogenase (demethylmenaquinone-8 & 3 protons) (periplasm), EC 1.6.5.3
   4 H+ [cytoplasm] + Nicotinamide adenine dinucleotide - reduced [cytoplasm] + 2-Demethylmenaquinone 8 [cytoplasm] -> 2-Demethylmenaquinol 8 [cytoplasm] + 3 H+ [periplasm] + Nicotinamide adenine dinucleotide [cytoplasm]
   Genes: nuoN [b2276] and nuoM [b2277] and nuoL [b2278] and nuoK [b2279] and nuoJ [b2280] and nuoI [b2281] and nuoH [b2282] and nuoG [b2283] and nuoF [b2284] and nuoE [b2285] and nuoC [b2286] and nuoB [b2287] and nuoA [b2288]

50. Trimethylamine N-oxide reductase (demethylmenaquinol 8) (periplasm)
   Trimethylamine N-oxide [periplasm] + H+ [periplasm] + 2-Demethylmenaquinol 8 [cytoplasm] -> H2O [periplasm] + 2-Demethylmenaquinone 8 [cytoplasm] + trimethylamine [periplasm]
   Genes: (torC [b0996] and torA [b0997]) or (torZ [b1872] and torY [b1873])

51. NADH dehydrogenase (demethylmenaquinone-8 & 0 protons), EC 1.6.5.3
   Nicotinamide adenine dinucleotide - reduced + H+ + 2-Demethylmenaquinone 8 -> 2-Demethylmenaquinol 8 + Nicotinamide adenine dinucleotide  (cytoplasm)
   Genes: ndh [b1109]

52. NADPH Quinone Reductase (2-Demethylmenaquinone-8), EC 1.6.99.6
   2-Demethylmenaquinone 8 + H+ + Nicotinamide adenine dinucleotide phosphate - reduced -> 2-Demethylmenaquinol 8 + Nicotinamide adenine dinucleotide phosphate  (cytoplasm)
   Genes: mdaB [b3028]

Genes: atpF, atpE, atpB, atpC, atpD, atpG, atpA, atpH, atpI, caiB, caiC, caiD, appC, appB, cydA, cydB, cyoD, cyoC, cyoB, cyoA, ynfE, ynfF, ynfG, ynfH, dmsA, dmsB, dmsC, torZ, torY, fdoI, fdoH, fdoG, fdnG, fdnH, fdnI, glpA, glpB, glpC, glpD, gcd, yliI, hyaA, hyaB, hyaC, hybC, hybB, hybA, hybO, hycG, hycF, hycE, hycD, hycC, hycB, lldD, ykgE, ykgF, ykgG, dld, ndh, nuoN, nuoM, nuoL, nuoK, nuoJ, nuoI, nuoH, nuoG, nuoF, nuoE, nuoC, nuoB, nuoA, mdaB, sthA, pntB, pntA, narV, narW, narY, narZ, narG, narH, narJ, narI, nirB, nirD, poxB, ppk, ygiN, sdhC, sdhD, sdhA, sdhB, torC, torA, trxA, trxB, trxC

Subsystem: Oxidative Phosphorylation